Path2Models BMID000000141338: Toluene degradation
Organism: Croceibacter atlanticus (strain ATCC BAA-628 / HTCC2559 / KCTC 12090)
8 reactions and 5 genes.
The model assigns no subsystems; reactions are grouped by the KEGG pathway of their KEGG reaction, so a group may be only a fragment of its pathway. Arrows are two-way because the pipeline did not curate directions.

1. chloromuconate cycloisomerase (MNXR18702_i), EC 5.5.1.7
   Cl(-) + 2-chloro-5-methyl-dienelactone <=> 3,5-dichloro-2-methyl-muconate  (intracellular)
   Genes: MetaCyc_GHTE_2266_MONOMER

2. chloromuconate chloromuconate (MNXR18697_i), EC 5.5.1.7
   H(+) + 3,5-dichloro-2-methyl-muconate <=> 3,5-dichloro-2-methyl-muconolactone  (intracellular)
   Genes: MetaCyc_GHTE_2266_MONOMER

3. R09214 (MNXR18696_i), EC 1.13.11.-
   2 H(+) + 3,5-dichloro-2-methyl-muconate <=> dioxygen + 4,6-dichloro-3-methylcatechol  (intracellular)

4. R09213 (MNXR18695_i), EC 1.3.1.-
   H(+) + NADH(2-) + 4,6-dichloro-3-methylcatechol <=> 2,4-dichlorotoluene dihydrodiol + NAD(+)  (intracellular)

5. R09201 (MNXR18683_i), EC 1.14.12.-
   H(+) + NADH(2-) + dioxygen + 2,4-dichlorotoluene <=> 2,4-dichlorotoluene dihydrodiol + NAD(+)  (intracellular)

6. 4-Methylmuconolactone lyase (decyclizing) (MNXR59822_i), EC 5.5.1.1, 5.5.1.7
   H(+) + 3-methyl-cis,cis-muconate <=> 4-carboxylatomethyl-4-methylbut-2-en-1,4-olide(1-)  (intracellular)
   Genes: MetaCyc_GHTE_2266_MONOMER

7. dienelactone hydrolase (MNXR10797_i), EC 3.1.1.-, 3.1.1.45
   H2O + 2-chloro-5-methyl-dienelactone <=> H(+) + 2-chloro-5-methyl-maleylacetate  (intracellular)

8. R05599 (MNXR16220_i), EC 4.2.1.-
   H2O + (E)-2-benzylidenesuccinyl-CoA(5-) <=> 2-carboxymethyl-3-hydroxyphenylpropionyl-CoA  (intracellular)
   Genes: MetaCyc_GHTE_749_MONOMER or MetaCyc_GHTE_1072_MONOMER or MetaCyc_GHTE_1080_MONOMER or MetaCyc_GHTE_2054_MONOMER